Zeatin biosynthesis in Burkholderia pseudomallei (strain 668)
Subsystem of Path2Models BMID000000141060, a genome-scale metabolic model of Burkholderia pseudomallei (strain 668). It holds 1 reaction and 1 gene.
The model assigns no subsystems; reactions are grouped by the KEGG pathway of their KEGG reaction, so a group may be only a fragment of its pathway. Arrows are two-way because the pipeline did not curate directions.

1. delta2-isopentenyl-diphosphate:tRNA isopentenyltransferase, EC 2.5.1.75, 2.5.1.8
   Dimethylallyl diphosphate + polynucleotide <-> diphosphate(3-) + tRNA containing 6-isopentenyladenosine  (intracellular)
   Genes: BURPS668_3265
   KEGG R01122